Generated from BioCyc Pathway/Genome Database (streppneumo/isp): poly(glycerol phosphate) wall teichoic acid biosynthesis
Organism: an organism or community that the file does not name
3 reactions.
The model file names no subsystems; reactions are grouped by the subsystem or pathway that their identifiers have in BiGG, VMH, KEGG or MetaCyc, so a group may be only a fragment of its pathway.

1. TEICHOICSYN5-RXN
   UDP-D-glucose: C15H22N2O17P2 + a prenyl-P-P-GlcNAc-ManNAc-P-Gro-(P-Gro)n: → a prenyl-P-P-GlcNAc-ManNAc-P-Gro-(P-Gro)m-(Glc)n: + UDP: C9H11N2O12P2  (CCO-CYTOSOL)

2. TEICHOICSYN8-RXN
   a prenyl-P-P-GlcNAc-ManNAc-P-Gro-(P-Gro)m-(Glc)n: + a peptidoglycan: C95H152N8O28P2 → a peptidoglycan-P-GlcNAc-ManNAc-P-Gro-(P-Gro)m(Glc)n: + di-trans,octa-cis-undecaprenyl phosphate: C55H89O4P  (CCO-CYTOSOL)

3. CDPglycerol:poly(glycerophosphate) glycerophosphotransferase (TEICHOICSYN4-RXN)
   a prenyl-P-P-GlcNAc-ManNAc-P-Gro-(P-Gro)n: + CDP-glycerol: C12H19N3O13P2 → a prenyl-P-P-GlcNAc-ManNAc-P-Gro-(P-Gro)n: + cytidine-5'-monophosphate: C9H12N3O8P  (CCO-CYTOSOL)